A KEGG organism pathway
Organism: Klebsiella pneumoniae subsp. pneumoniae KPNIH10 (Prokaryotes > Bacteria > Enterobacteria > Klebsiella)
The steps and any description are KEGG's general ones. This genome's genes are matched to them by orthology.

Genes
  KPNIH10_16860: cystine transporter subunit [K02424]
  KPNIH10_22935: RNA polymerase sigma factor RpoD [K03086]
  KPNIH10_23645: RNA polymerase factor sigma-54 [K03092]

Name of this pathway: Flagellar assembly - Klebsiella pneumoniae subsp. pneumoniae KPNIH10
KEGG pathway kpc02040
Class: Cellular Processes > Cell motility
